De Novo Triacylglycerol Biosynthesis TG(16:1(9Z)/18:3(6Z,9Z,12Z)/20:1(11Z)) (SMP0089604, PW090624)

Organism: Rattus norvegicus
Category: Metabolic

Summary
A triglyceride (TG, triacylglycerol, TAG, or triacylglyceride) is an ester derived from glycerol and three fatty acids. Triglycerides are the main constituents of body fat in humans and other animals, as well as vegetable fat. They are also present in the blood to enable the bidirectional transference of adipose fat and blood glucose from the liver, and are a major component of human skin oils (Wikipedia). De novo biosynthesis of triglycerides is also known as the phosphatidic acid pathway, and it is mainly associated with the liver and adipose tissue. All membrane-localized enzymes are coloured dark green in the image. First, dihydroxyacetone phosphate (or glycerone phosphate) from glycolysis is used by the cytosolic enzyme glycerol-3-phosphate dehydrogenase [NAD(+)] to synthesize sn-glycerol 3-phosphate. Second, the mitochondrial outer membrane enzyme glycerol-3-phosphate acyltransferase esterifies an acyl-group to the sn-1 position of sn-glycerol 3-phosphate to form 1-acyl-sn-glycerol 3-phosphate (lysophosphatidic acid or LPA). The next three steps are localized to the endoplasmic reticulum membrane. The enzyme 1-acyl-sn-glycerol-3-phosphate acyltransferase converts LPA into phosphatidic acid (1,2-diacyl-sn-glycerol 3-phosphate) by esterifying an acyl-group to the sn-2 position of the glycerol backbone. Next, magnesium-dependent phosphatidate phosphatase catalyzes the conversion of phosphatidic acid into diacylglycerol. Last, the enzyme diacylglycerol O-acyltransferase synthesizes triacylglycerol from diacylglycerol and a fatty acyl-CoA.

Proteins
Glycerol-3-phosphate dehydrogenase [NAD(+)] (Gpd1l, D3ZAP9); Glycerol-3-phosphate acyltransferase 2, mitochondrial (Gpat2, D3ZI76); 1-acylglycerol-3-phosphate O-acyltransferase 1; Lipin 2; Diacylglycerol O-acyltransferase 1 (Dgat1, Q9ERM3)

Metabolites
Coenzyme A; DG(16:1(9Z)/18:3(6Z,9Z,12Z)/0:0); Dihydroxyacetone phosphate; Glycerol 3-phosphate; Gondoyl-CoA; Hydrogen Ion; LPA(16:1(9Z)/0:0); NAD; NADH; PA(16:1(9Z)/18:3(6Z,9Z,12Z)); Palmitoleyl-CoA; Phosphate; TG(16:1(9Z)/18:3(6Z,9Z,12Z)/20:1(11Z)); Water; gamma-Linolenoyl-CoA

Steps
1. NADH + Dihydroxyacetone phosphate + Hydrogen Ion => NAD + Glycerol 3-phosphate; catalysed by Glycerol-3-phosphate dehydrogenase [NAD(+)], cytoplasmic (Gpd1l)
2. Palmitoleyl-CoA + Glycerol 3-phosphate => Coenzyme A + LPA(16:1(9Z)/0:0); catalysed by Glycerol-3-phosphate acyltransferase 2, mitochondrial (Gpat2)
3. Transport: LPA(16:1(9Z)/0:0) [Mitochondrial Outer Membrane] => LPA(16:1(9Z)/0:0) [Endoplasmic Reticulum Membrane]
4. LPA(16:1(9Z)/0:0) + gamma-Linolenoyl-CoA => Coenzyme A + PA(16:1(9Z)/18:3(6Z,9Z,12Z)); catalysed by 1-acylglycerol-3-phosphate O-acyltransferase 1
5. PA(16:1(9Z)/18:3(6Z,9Z,12Z)) + Water => DG(16:1(9Z)/18:3(6Z,9Z,12Z)/0:0) + Phosphate; catalysed by Lipin 2
6. Gondoyl-CoA + DG(16:1(9Z)/18:3(6Z,9Z,12Z)/0:0) => Coenzyme A + TG(16:1(9Z)/18:3(6Z,9Z,12Z)/20:1(11Z)); catalysed by Diacylglycerol O-acyltransferase (Dgat1)

Linked pathways
Glycolysis via Dihydroxyacetone phosphate